Metabolic pathways - Aquirufa antheringensis (part 1 of 5)
KEGG pathway aanh01100
Organism: Aquirufa antheringensis (Prokaryotes > Bacteria > Bacteroidota > Aquirufa)
Genes are placed on KEGG's reference pathway by orthology. The organism may not use every step.
Class: Pathway map

Fatty acid biosynthesis, elongation (module M00083, complete in this genome)
(1) Acetyl-[acyl-carrier protein] + Malonyl-[acyl-carrier protein] <=> Acetoacetyl-[acp]. Acetyl-[acyl-carrier protein] + Malonyl-[acyl-carrier protein] <=> Acetoacetyl-[acp] + CO2 + Acyl-carrier protein (R04355, EC 2.3.1.179). Catalysed by 3-oxoacyl-[acyl-carrier-protein] synthase II: fabF (G9X63_03520).
(2) Acetoacetyl-[acp] <=> (3R)-3-Hydroxybutanoyl-[acyl-carrier protein]. (3R)-3-Hydroxybutanoyl-[acyl-carrier protein] + NADP+ <=> Acetoacetyl-[acp] + NADPH + H+ (R04533, EC 1.1.1.100). Catalysed by 3-oxoacyl-[acyl-carrier protein] reductase: G9X63_04265, fabG (G9X63_10725).
(3) (3R)-3-Hydroxybutanoyl-[acyl-carrier protein] <=> But-2-enoyl-[acyl-carrier protein]. (3R)-3-Hydroxybutanoyl-[acyl-carrier protein] <=> But-2-enoyl-[acyl-carrier protein] + H2O (R04428, EC 4.2.1.59). Catalysed by UDP-3-O-[3-hydroxymyristoyl] N-acetylglucosamine deacetylase / 3-hydroxyacyl-[acyl-carrier-protein] dehydratase: G9X63_10890.
(4) But-2-enoyl-[acyl-carrier protein] <=> Butyryl-[acp]. Butyryl-[acp] + NAD+ <=> But-2-enoyl-[acyl-carrier protein] + NADH + H+ (R04429, EC 1.3.1.9). Catalysed by enoyl-[acyl-carrier protein] reductase / trans-2-enoyl-CoA reductase (NAD+): G9X63_04880.
(5) Butyryl-[acp] + Malonyl-[acyl-carrier protein] <=> 3-Oxohexanoyl-[acp]. Butyryl-[acp] + Malonyl-[acyl-carrier protein] <=> 3-Oxohexanoyl-[acp] + CO2 + Acyl-carrier protein (R04952, EC 2.3.1.179). Catalysed by 3-oxoacyl-[acyl-carrier-protein] synthase II: fabF.
(6) 3-Oxohexanoyl-[acp] <=> (3R)-3-Hydroxyhexanoyl-[acyl-carrier protein]. (3R)-3-Hydroxyhexanoyl-[acyl-carrier protein] + NADP+ <=> 3-Oxohexanoyl-[acp] + NADPH + H+ (R04953, EC 1.1.1.100). Catalysed by 3-oxoacyl-[acyl-carrier protein] reductase: G9X63_04265, fabG.
(7) (3R)-3-Hydroxyhexanoyl-[acyl-carrier protein] <=> trans-Hex-2-enoyl-[acp]. (3R)-3-Hydroxyhexanoyl-[acyl-carrier protein] <=> trans-Hex-2-enoyl-[acp] + H2O (R04954, EC 4.2.1.59). Catalysed by UDP-3-O-[3-hydroxymyristoyl] N-acetylglucosamine deacetylase / 3-hydroxyacyl-[acyl-carrier-protein] dehydratase: G9X63_10890.
(8) trans-Hex-2-enoyl-[acp] <=> Hexanoyl-[acp]. Hexanoyl-[acp] + NAD+ <=> trans-Hex-2-enoyl-[acp] + NADH + H+ (R04955, EC 1.3.1.9). Catalysed by enoyl-[acyl-carrier protein] reductase / trans-2-enoyl-CoA reductase (NAD+): G9X63_04880.
(9) Hexanoyl-[acp] + Malonyl-[acyl-carrier protein] <=> 3-Oxooctanoyl-[acp]. Hexanoyl-[acp] + Malonyl-[acyl-carrier protein] <=> 3-Oxooctanoyl-[acp] + CO2 + Acyl-carrier protein (R04957, EC 2.3.1.179). Catalysed by 3-oxoacyl-[acyl-carrier-protein] synthase II: fabF.
(10) 3-Oxooctanoyl-[acp] <=> (3R)-3-Hydroxyoctanoyl-[acyl-carrier protein]. (3R)-3-Hydroxyoctanoyl-[acyl-carrier protein] + NADP+ <=> 3-Oxooctanoyl-[acp] + NADPH + H+ (R04536, EC 1.1.1.100). Catalysed by 3-oxoacyl-[acyl-carrier protein] reductase: G9X63_04265, fabG.
(11) (3R)-3-Hydroxyoctanoyl-[acyl-carrier protein] <=> trans-Oct-2-enoyl-[acp]. (3R)-3-Hydroxyoctanoyl-[acyl-carrier protein] <=> trans-Oct-2-enoyl-[acp] + H2O (R04537, EC 4.2.1.59). Catalysed by UDP-3-O-[3-hydroxymyristoyl] N-acetylglucosamine deacetylase / 3-hydroxyacyl-[acyl-carrier-protein] dehydratase: G9X63_10890.
(12) trans-Oct-2-enoyl-[acp] <=> Octanoyl-[acp]. Octanoyl-[acp] + NAD+ <=> trans-Oct-2-enoyl-[acp] + NADH + H+ (R04958, EC 1.3.1.9). Catalysed by enoyl-[acyl-carrier protein] reductase / trans-2-enoyl-CoA reductase (NAD+): G9X63_04880.
(13) Octanoyl-[acp] + Malonyl-[acyl-carrier protein] <=> 3-Oxodecanoyl-[acp]. Octanoyl-[acp] + Malonyl-[acyl-carrier protein] <=> 3-Oxodecanoyl-[acp] + CO2 + Acyl-carrier protein (R04960, EC 2.3.1.179). Catalysed by 3-oxoacyl-[acyl-carrier-protein] synthase II: fabF.
(14) 3-Oxodecanoyl-[acp] <=> (3R)-3-Hydroxydecanoyl-[acyl-carrier protein]. (3R)-3-Hydroxydecanoyl-[acyl-carrier protein] + NADP+ <=> 3-Oxodecanoyl-[acp] + NADPH (R04534, EC 1.1.1.100). Catalysed by 3-oxoacyl-[acyl-carrier protein] reductase: G9X63_04265, fabG.
(15) (3R)-3-Hydroxydecanoyl-[acyl-carrier protein] <=> trans-Dec-2-enoyl-[acp]. (3R)-3-Hydroxydecanoyl-[acyl-carrier protein] <=> trans-Dec-2-enoyl-[acp] + H2O (R04535, EC 4.2.1.59). Catalysed by UDP-3-O-[3-hydroxymyristoyl] N-acetylglucosamine deacetylase / 3-hydroxyacyl-[acyl-carrier-protein] dehydratase: G9X63_10890.
(16) trans-Dec-2-enoyl-[acp] <=> Decanoyl-[acp]. Decanoyl-[acp] + NAD+ <=> trans-Dec-2-enoyl-[acp] + NADH + H+ (R04961, EC 1.3.1.9). Catalysed by enoyl-[acyl-carrier protein] reductase / trans-2-enoyl-CoA reductase (NAD+): G9X63_04880.
(17) Decanoyl-[acp] + Malonyl-[acyl-carrier protein] <=> 3-Oxododecanoyl-[acp]. Decanoyl-[acp] + Malonyl-[acyl-carrier protein] <=> 3-Oxododecanoyl-[acp] + CO2 + Acyl-carrier protein (R04963, EC 2.3.1.179). Catalysed by 3-oxoacyl-[acyl-carrier-protein] synthase II: fabF.
(18) 3-Oxododecanoyl-[acp] <=> (3R)-3-Hydroxydodecanoyl-[acyl-carrier protein]. (3R)-3-Hydroxydodecanoyl-[acyl-carrier protein] + NADP+ <=> 3-Oxododecanoyl-[acp] + NADPH + H+ (R04964, EC 1.1.1.100). Catalysed by 3-oxoacyl-[acyl-carrier protein] reductase: G9X63_04265, fabG.
(19) (3R)-3-Hydroxydodecanoyl-[acyl-carrier protein] <=> trans-Dodec-2-enoyl-[acp]. (3R)-3-Hydroxydodecanoyl-[acyl-carrier protein] <=> trans-Dodec-2-enoyl-[acp] + H2O (R04965, EC 4.2.1.59). Catalysed by UDP-3-O-[3-hydroxymyristoyl] N-acetylglucosamine deacetylase / 3-hydroxyacyl-[acyl-carrier-protein] dehydratase: G9X63_10890.
(20) trans-Dodec-2-enoyl-[acp] <=> Dodecanoyl-[acyl-carrier protein]. Dodecanoyl-[acyl-carrier protein] + NAD+ <=> trans-Dodec-2-enoyl-[acp] + NADH + H+ (R04724, EC 1.3.1.9). Catalysed by enoyl-[acyl-carrier protein] reductase / trans-2-enoyl-CoA reductase (NAD+): G9X63_04880.
(21) Dodecanoyl-[acyl-carrier protein] + Malonyl-[acyl-carrier protein] <=> 3-Oxotetradecanoyl-[acp]. Dodecanoyl-[acyl-carrier protein] + Malonyl-[acyl-carrier protein] <=> 3-Oxotetradecanoyl-[acp] + CO2 + Acyl-carrier protein (R04726, EC 2.3.1.179). Catalysed by 3-oxoacyl-[acyl-carrier-protein] synthase II: fabF.
(22) 3-Oxotetradecanoyl-[acp] <=> (3R)-3-Hydroxytetradecanoyl-[acyl-carrier protein]. (3R)-3-Hydroxytetradecanoyl-[acyl-carrier protein] + NADP+ <=> 3-Oxotetradecanoyl-[acp] + NADPH + H+ (R04566, EC 1.1.1.100). Catalysed by 3-oxoacyl-[acyl-carrier protein] reductase: G9X63_04265, fabG.
(23) (3R)-3-Hydroxytetradecanoyl-[acyl-carrier protein] <=> trans-Tetradec-2-enoyl-[acp]. (3R)-3-Hydroxytetradecanoyl-[acyl-carrier protein] <=> trans-Tetradec-2-enoyl-[acp] + H2O (R04568, EC 4.2.1.59). Catalysed by UDP-3-O-[3-hydroxymyristoyl] N-acetylglucosamine deacetylase / 3-hydroxyacyl-[acyl-carrier-protein] dehydratase: G9X63_10890.
(24) trans-Tetradec-2-enoyl-[acp] <=> Tetradecanoyl-[acp]. Tetradecanoyl-[acp] + NAD+ <=> trans-Tetradec-2-enoyl-[acp] + NADH + H+ (R04966, EC 1.3.1.9). Catalysed by enoyl-[acyl-carrier protein] reductase / trans-2-enoyl-CoA reductase (NAD+): G9X63_04880.
(25) Tetradecanoyl-[acp] + Malonyl-[acyl-carrier protein] <=> 3-Oxohexadecanoyl-[acp]. Tetradecanoyl-[acp] + Malonyl-[acyl-carrier protein] <=> 3-Oxohexadecanoyl-[acp] + CO2 + Acyl-carrier protein (R04968, EC 2.3.1.179). Catalysed by 3-oxoacyl-[acyl-carrier-protein] synthase II: fabF.
(26) 3-Oxohexadecanoyl-[acp] <=> (3R)-3-Hydroxypalmitoyl-[acyl-carrier protein]. (3R)-3-Hydroxypalmitoyl-[acyl-carrier protein] + NADP+ <=> 3-Oxohexadecanoyl-[acp] + NADPH + H+ (R04543, EC 1.1.1.100). Catalysed by 3-oxoacyl-[acyl-carrier protein] reductase: G9X63_04265, fabG.
(27) (3R)-3-Hydroxypalmitoyl-[acyl-carrier protein] <=> trans-Hexadec-2-enoyl-[acp]. (3R)-3-Hydroxypalmitoyl-[acyl-carrier protein] <=> trans-Hexadec-2-enoyl-[acp] + H2O (R04544, EC 4.2.1.59). Catalysed by UDP-3-O-[3-hydroxymyristoyl] N-acetylglucosamine deacetylase / 3-hydroxyacyl-[acyl-carrier-protein] dehydratase: G9X63_10890.
(28) trans-Hexadec-2-enoyl-[acp] <=> Hexadecanoyl-[acp]. Hexadecanoyl-[acp] + NAD+ <=> trans-Hexadec-2-enoyl-[acp] + NADH + H+ (R04969, EC 1.3.1.9). Catalysed by enoyl-[acyl-carrier protein] reductase / trans-2-enoyl-CoA reductase (NAD+): G9X63_04880.

Citrate cycle (TCA cycle, Krebs cycle) (module M00009, complete in this genome)
(1) Acetyl-CoA + Oxaloacetate <=> Citrate. Citrate + CoA <=> Acetyl-CoA + H2O + Oxaloacetate (R00351, EC 2.3.3.1). Catalysed by citrate synthase: G9X63_00485.
(2) Citrate <=> Isocitrate. Citrate <=> cis-Aconitate + H2O (R01325, EC 4.2.1.3). Catalysed by aconitate hydratase: G9X63_09965. Then: Isocitrate <=> cis-Aconitate + H2O (R01900, EC 4.2.1.3). Catalysed by aconitate hydratase: G9X63_09965. Alternatively: Citrate <=> Isocitrate (R01324, EC 4.2.1.3). Catalysed by aconitate hydratase: G9X63_09965.
(3) Isocitrate <=> 2-Oxoglutarate. Isocitrate + NADP+ <=> Oxalosuccinate + NADPH + H+ (R01899, EC 1.1.1.42). Catalysed by isocitrate dehydrogenase: G9X63_01865. Then: Oxalosuccinate <=> 2-Oxoglutarate + CO2 (R00268, EC 1.1.1.42). Catalysed by isocitrate dehydrogenase: G9X63_01865. Alternatively: Isocitrate + NADP+ <=> 2-Oxoglutarate + CO2 + NADPH + H+ (R00267, EC 1.1.1.42). Catalysed by isocitrate dehydrogenase: G9X63_01865.
(4) 2-Oxoglutarate + Enzyme N6-(lipoyl)lysine => [Dihydrolipoyllysine-residue succinyltransferase] S-succinyldihydrolipoyllysine. 2-Oxoglutarate + Thiamin diphosphate <=> 3-Carboxy-1-hydroxypropyl-ThPP + CO2 (R00621, EC 1.2.4.2). Catalysed by 2-oxoglutarate dehydrogenase E1 component: G9X63_08640. Then: 3-Carboxy-1-hydroxypropyl-ThPP + Enzyme N6-(lipoyl)lysine <=> [Dihydrolipoyllysine-residue succinyltransferase] S-succinyldihydrolipoyllysine + Thiamin diphosphate (R03316, EC 1.2.4.2). Catalysed by 2-oxoglutarate dehydrogenase E1 component: G9X63_08640. Alternatively: 2-Oxoglutarate + Enzyme N6-(lipoyl)lysine <=> [Dihydrolipoyllysine-residue succinyltransferase] S-succinyldihydrolipoyllysine + CO2 (R01700, EC 1.2.4.2). Catalysed by 2-oxoglutarate dehydrogenase E1 component: G9X63_08640.
(5) [Dihydrolipoyllysine-residue succinyltransferase] S-succinyldihydrolipoyllysine => Succinyl-CoA + Enzyme N6-(dihydrolipoyl)lysine. Succinyl-CoA + Enzyme N6-(dihydrolipoyl)lysine <=> CoA + [Dihydrolipoyllysine-residue succinyltransferase] S-succinyldihydrolipoyllysine (R02570, EC 2.3.1.61). Catalysed by 2-oxoglutarate dehydrogenase E2 component (dihydrolipoamide succinyltransferase): odhB (G9X63_08645), G9X63_09860.
(6) Enzyme N6-(dihydrolipoyl)lysine <=> Enzyme N6-(lipoyl)lysine. Enzyme N6-(dihydrolipoyl)lysine + NAD+ <=> Enzyme N6-(lipoyl)lysine + NADH + H+ (R07618, EC 1.8.1.4). Catalysed by dihydrolipoyl dehydrogenase: lpdA (G9X63_07230), lpdA (G9X63_08650).
(7) Succinyl-CoA <=> Succinate. ATP + Succinate + CoA <=> ADP + Orthophosphate + Succinyl-CoA (R00405, EC 6.2.1.5). Catalysed by succinyl-CoA synthetase alpha subunit: sucD (G9X63_07715); succinyl-CoA synthetase beta subunit: sucC (G9X63_10425).
(8) Succinate <=> Fumarate. Quinone + Succinate <=> Hydroquinone + Fumarate (R02164, EC 1.3.5.1). Catalysed by succinate dehydrogenase flavoprotein subunit: G9X63_03550; succinate dehydrogenase iron-sulfur subunit: G9X63_03545; succinate dehydrogenase cytochrome b subunit: G9X63_03555.
(9) Fumarate <=> (S)-Malate. (S)-Malate <=> Fumarate + H2O (R01082, EC 4.2.1.2). Catalysed by fumarate hydratase, class II: fumC (G9X63_00870).
(10) (S)-Malate <=> Oxaloacetate. (S)-Malate + NAD+ <=> Oxaloacetate + NADH + H+ (R00342, EC 1.1.1.37). Catalysed by malate dehydrogenase: mdh (G9X63_10960).

Valine/isoleucine biosynthesis, pyruvate => valine / 2-oxobutanoate => isoleucine (module M00019, complete in this genome)
(1) Pyruvate <=> (S)-2-Acetolactate. (S)-2-Acetolactate + CO2 <=> 2 Pyruvate (R00226, EC 2.2.1.6). Catalysed by acetolactate synthase I/II/III large subunit: ilvB (G9X63_07655); acetolactate synthase I/III small subunit: ilvN (G9X63_07660).
(2) (S)-2-Acetolactate <=> 3-Hydroxy-3-methyl-2-oxobutanoic acid (R05071, EC 1.1.1.86). Catalysed by ketol-acid reductoisomerase: ilvC (G9X63_07665).
(3) 3-Hydroxy-3-methyl-2-oxobutanoic acid => (R)-2,3-Dihydroxy-3-methylbutanoate. (R)-2,3-Dihydroxy-3-methylbutanoate + NADP+ <=> 3-Hydroxy-3-methyl-2-oxobutanoic acid + NADPH + H+ (R04440, EC 1.1.1.86). Catalysed by ketol-acid reductoisomerase: ilvC.
  Alternative to steps 2-3: (S)-2-Acetolactate => (R)-2,3-Dihydroxy-3-methylbutanoate. (R)-2,3-Dihydroxy-3-methylbutanoate + NADP+ <=> (S)-2-Acetolactate + NADPH + H+ (R04439, EC 1.1.1.86). Catalysed by ketol-acid reductoisomerase: ilvC.
(4) (R)-2,3-Dihydroxy-3-methylbutanoate <=> 3-Methyl-2-oxobutanoic acid. (R)-2,3-Dihydroxy-3-methylbutanoate <=> 3-Methyl-2-oxobutanoic acid + H2O (R04441, EC 4.2.1.9). Catalysed by dihydroxy-acid dehydratase: ilvD (G9X63_07650).
(5) 3-Methyl-2-oxobutanoic acid <=> L-Valine. L-Valine + 2-Oxoglutarate <=> 3-Methyl-2-oxobutanoic acid + L-Glutamate (R01214, EC 2.6.1.42). Catalysed by branched-chain amino acid aminotransferase: G9X63_00940.
(6) New starting compound: 2-Oxobutanoate <=> (S)-2-Aceto-2-hydroxybutanoate. Pyruvate + 2-Oxobutanoate <=> (S)-2-Aceto-2-hydroxybutanoate + CO2 (R08648, EC 2.2.1.6). Catalysed by acetolactate synthase I/II/III large subunit: ilvB; acetolactate synthase I/III small subunit: ilvN.
(7) (S)-2-Aceto-2-hydroxybutanoate <=> (R)-3-Hydroxy-3-methyl-2-oxopentanoate (R05069, EC 1.1.1.86). Catalysed by ketol-acid reductoisomerase: ilvC.
(8) (R)-3-Hydroxy-3-methyl-2-oxopentanoate => (R)-2,3-Dihydroxy-3-methylpentanoate. (R)-2,3-Dihydroxy-3-methylpentanoate + NADP+ <=> (R)-3-Hydroxy-3-methyl-2-oxopentanoate + NADPH + H+ (R05068, EC 1.1.1.86). Catalysed by ketol-acid reductoisomerase: ilvC.
(9) (R)-2,3-Dihydroxy-3-methylpentanoate <=> (S)-3-Methyl-2-oxopentanoic acid. (R)-2,3-Dihydroxy-3-methylpentanoate <=> (S)-3-Methyl-2-oxopentanoic acid + H2O (R05070, EC 4.2.1.9). Catalysed by dihydroxy-acid dehydratase: ilvD.
(10) (S)-3-Methyl-2-oxopentanoic acid <=> L-Isoleucine. L-Isoleucine + 2-Oxoglutarate <=> (S)-3-Methyl-2-oxopentanoic acid + L-Glutamate (R02199, EC 2.6.1.42). Catalysed by branched-chain amino acid aminotransferase: G9X63_00940.

De novo purine biosynthesis, PRPP + glutamine => IMP (module M00048, complete in this genome)
(1) 5-Phospho-alpha-D-ribose 1-diphosphate + L-Glutamine <=> 5-Phosphoribosylamine. 5-Phosphoribosylamine + Diphosphate + L-Glutamate <=> L-Glutamine + 5-Phospho-alpha-D-ribose 1-diphosphate + H2O (R01072, EC 2.4.2.14). Catalysed by amidophosphoribosyltransferase: G9X63_07455.
(2) 5-Phosphoribosylamine <=> 5'-Phosphoribosylglycinamide. ATP + 5-Phosphoribosylamine + Glycine <=> ADP + Orthophosphate + 5'-Phosphoribosylglycinamide (R04144, EC 6.3.4.13). Catalysed by phosphoribosylamine---glycine ligase: purD (G9X63_06345).
(3) 5'-Phosphoribosylglycinamide <=> 5'-Phosphoribosyl-N-formylglycinamide. 10-Formyltetrahydrofolate + 5'-Phosphoribosylglycinamide <=> Tetrahydrofolate + 5'-Phosphoribosyl-N-formylglycinamide (R04325, EC 2.1.2.2). Catalysed by phosphoribosylglycinamide formyltransferase 1: G9X63_01695.
(4) 5'-Phosphoribosyl-N-formylglycinamide <=> 2-(Formamido)-N1-(5'-phosphoribosyl)acetamidine. ATP + 5'-Phosphoribosyl-N-formylglycinamide + L-Glutamine + H2O <=> ADP + Orthophosphate + 2-(Formamido)-N1-(5'-phosphoribosyl)acetamidine + L-Glutamate (R04463, EC 6.3.5.3). Catalysed by phosphoribosylformylglycinamidine synthase subunit PurS: purS (G9X63_09055); phosphoribosylformylglycinamidine synthase subunit PurQ / glutaminase: purQ (G9X63_03745); phosphoribosylformylglycinamidine synthase subunit PurL: purL (G9X63_00345).
(5) 2-(Formamido)-N1-(5'-phosphoribosyl)acetamidine <=> Aminoimidazole ribotide. ATP + 2-(Formamido)-N1-(5'-phosphoribosyl)acetamidine <=> ADP + Orthophosphate + Aminoimidazole ribotide (R04208, EC 6.3.3.1). Catalysed by phosphoribosylformylglycinamidine cyclo-ligase: G9X63_05700.
(6) Aminoimidazole ribotide <=> 5-Carboxyamino-1-(5-phospho-D-ribosyl)imidazole. ATP + Aminoimidazole ribotide + HCO3- <=> ADP + Orthophosphate + 5-Carboxyamino-1-(5-phospho-D-ribosyl)imidazole (R07404, EC 6.3.4.18). Catalysed by 5-(carboxyamino)imidazole ribonucleotide synthase: G9X63_01810.
(7) 5-Carboxyamino-1-(5-phospho-D-ribosyl)imidazole <=> 1-(5-Phospho-D-ribosyl)-5-amino-4-imidazolecarboxylate (R07405, EC 5.4.99.18). Catalysed by 5-(carboxyamino)imidazole ribonucleotide mutase: purE (G9X63_01815).
(8) 1-(5-Phospho-D-ribosyl)-5-amino-4-imidazolecarboxylate <=> 1-(5'-Phosphoribosyl)-5-amino-4-(N-succinocarboxamide)-imidazole. ATP + 1-(5-Phospho-D-ribosyl)-5-amino-4-imidazolecarboxylate + L-Aspartate <=> ADP + Orthophosphate + 1-(5'-Phosphoribosyl)-5-amino-4-(N-succinocarboxamide)-imidazole (R04591, EC 6.3.2.6). Catalysed by phosphoribosylaminoimidazole-succinocarboxamide synthase: G9X63_10370.
(9) 1-(5'-Phosphoribosyl)-5-amino-4-(N-succinocarboxamide)-imidazole <=> 1-(5'-Phosphoribosyl)-5-amino-4-imidazolecarboxamide. 1-(5'-Phosphoribosyl)-5-amino-4-(N-succinocarboxamide)-imidazole <=> Fumarate + 1-(5'-Phosphoribosyl)-5-amino-4-imidazolecarboxamide (R04559, EC 4.3.2.2). Catalysed by adenylosuccinate lyase: purB (G9X63_01225).
(10) 1-(5'-Phosphoribosyl)-5-amino-4-imidazolecarboxamide <=> 1-(5'-Phosphoribosyl)-5-formamido-4-imidazolecarboxamide. 10-Formyltetrahydrofolate + 1-(5'-Phosphoribosyl)-5-amino-4-imidazolecarboxamide <=> Tetrahydrofolate + 1-(5'-Phosphoribosyl)-5-formamido-4-imidazolecarboxamide (R04560, EC 2.1.2.3). Catalysed by phosphoribosylaminoimidazolecarboxamide formyltransferase / IMP cyclohydrolase: purH (G9X63_08175).
(11) 1-(5'-Phosphoribosyl)-5-formamido-4-imidazolecarboxamide <=> IMP. IMP + H2O <=> 1-(5'-Phosphoribosyl)-5-formamido-4-imidazolecarboxamide (R01127, EC 3.5.4.10). Catalysed by phosphoribosylaminoimidazolecarboxamide formyltransferase / IMP cyclohydrolase: purH.

Heme biosynthesis, plants and bacteria, glutamate => heme (module M00121, complete in this genome)
(1) L-Glutamate <=> L-Glutamyl-tRNA(Glu). tRNA(Glu) + L-Glutamate + ATP <=> L-Glutamyl-tRNA(Glu) + Diphosphate + AMP (R05578, EC 6.1.1.17). Catalysed by glutamyl-tRNA synthetase: G9X63_03390.
(2) L-Glutamyl-tRNA(Glu) <=> (S)-4-Amino-5-oxopentanoate. L-Glutamyl-tRNA(Glu) + NADPH + H+ <=> (S)-4-Amino-5-oxopentanoate + tRNA(Glu) + NADP+ (R04109, EC 1.2.1.70). Catalysed by glutamyl-tRNA reductase: G9X63_02165.
(3) (S)-4-Amino-5-oxopentanoate <=> 5-Aminolevulinate. 5-Aminolevulinate <=> (S)-4-Amino-5-oxopentanoate (R02272, EC 5.4.3.8). Catalysed by glutamate-1-semialdehyde 2,1-aminomutase: hemL (G9X63_10620).
(4) 5-Aminolevulinate <=> Porphobilinogen. 2 5-Aminolevulinate <=> Porphobilinogen + 2 H2O (R00036, EC 4.2.1.24). Catalysed by porphobilinogen synthase: hemB (G9X63_05695).
(5) Porphobilinogen <=> Hydroxymethylbilane. 4 Porphobilinogen + H2O <=> Hydroxymethylbilane + 4 Ammonia (R00084, EC 2.5.1.61). Catalysed by hydroxymethylbilane synthase: hemC (G9X63_07795).
(6) Hydroxymethylbilane <=> Uroporphyrinogen III. Hydroxymethylbilane <=> Uroporphyrinogen III + H2O (R03165, EC 4.2.1.75). Catalysed by uroporphyrinogen-III synthase: G9X63_07725.
(7) Uroporphyrinogen III <=> Coproporphyrinogen III. Uroporphyrinogen III <=> Coproporphyrinogen III + 4 CO2 (R03197, EC 4.1.1.37). Catalysed by uroporphyrinogen decarboxylase: hemE (G9X63_02500).
(8) Coproporphyrinogen III <=> Protoporphyrinogen IX. Coproporphyrinogen III + Oxygen <=> Protoporphyrinogen IX + 2 CO2 + 2 H2O (R03220, EC 1.3.3.3). Catalysed by coproporphyrinogen III oxidase: hemF (G9X63_00265). Alternatively: Coproporphyrinogen III + 2 S-Adenosyl-L-methionine <=> Protoporphyrinogen IX + 2 CO2 + 2 L-Methionine + 2 5'-Deoxyadenosine (R06895, EC 1.3.98.3). Catalysed by oxygen-independent coproporphyrinogen III oxidase: hemN (G9X63_05575).
(9) Protoporphyrinogen IX <=> Protoporphyrin. Protoporphyrinogen IX + 3 Acceptor <=> Protoporphyrin + 3 Reduced acceptor (R12605, EC 1.3.99.-). Catalysed by protoporphyrinogen IX oxidase: G9X63_07405.
(10) Protoporphyrin <=> Heme. Protoporphyrin + Fe2+ <=> Heme + 2 H+ (R00310, EC 4.98.1.1). Catalysed by protoporphyrin/coproporphyrin ferrochelatase: hemH (G9X63_08890).

Histidine biosynthesis, PRPP => histidine (module M00026, complete in this genome)
(1) 5-Phospho-alpha-D-ribose 1-diphosphate <=> 1-(5-Phospho-D-ribosyl)-ATP. 1-(5-Phospho-D-ribosyl)-ATP + Diphosphate <=> ATP + 5-Phospho-alpha-D-ribose 1-diphosphate (R01071, EC 2.4.2.17). Catalysed by ATP phosphoribosyltransferase: G9X63_10565.
(2) 1-(5-Phospho-D-ribosyl)-ATP <=> Phosphoribosyl-AMP. 1-(5-Phospho-D-ribosyl)-ATP + H2O <=> Phosphoribosyl-AMP + Diphosphate (R04035, EC 3.6.1.31). Catalysed by phosphoribosyl-AMP cyclohydrolase / phosphoribosyl-ATP pyrophosphohydrolase: G9X63_04345.
(3) Phosphoribosyl-AMP <=> 5-(5-Phospho-D-ribosylaminoformimino)-1-(5-phosphoribosyl)-imidazole-4-carboxamide. Phosphoribosyl-AMP + H2O <=> 5-(5-Phospho-D-ribosylaminoformimino)-1-(5-phosphoribosyl)-imidazole-4-carboxamide (R04037, EC 3.5.4.19). Catalysed by phosphoribosyl-AMP cyclohydrolase / phosphoribosyl-ATP pyrophosphohydrolase: G9X63_04345.
(4) 5-(5-Phospho-D-ribosylaminoformimino)-1-(5-phosphoribosyl)-imidazole-4-carboxamide <=> N-(5'-Phospho-D-1'-ribulosylformimino)-5-amino-1-(5''-phospho-D-ribosyl)-4-imidazolecarboxamide (R04640, EC 5.3.1.16). Catalysed by phosphoribosylformimino-5-aminoimidazole carboxamide ribotide isomerase: hisA (G9X63_04355).
(5) N-(5'-Phospho-D-1'-ribulosylformimino)-5-amino-1-(5''-phospho-D-ribosyl)-4-imidazolecarboxamide <=> D-erythro-1-(Imidazol-4-yl)glycerol 3-phosphate. N-(5'-Phospho-D-1'-ribulosylformimino)-5-amino-1-(5''-phospho-D-ribosyl)-4-imidazolecarboxamide + L-Glutamine <=> D-erythro-1-(Imidazol-4-yl)glycerol 3-phosphate + 1-(5'-Phosphoribosyl)-5-amino-4-imidazolecarboxamide + L-Glutamate (R04558, EC 4.3.2.10). Catalysed by imidazole glycerol-phosphate synthase subunit HisF: hisF (G9X63_04350); imidazole glycerol-phosphate synthase subunit HisH: hisH (G9X63_04360).
(6) D-erythro-1-(Imidazol-4-yl)glycerol 3-phosphate <=> 3-(Imidazol-4-yl)-2-oxopropyl phosphate. D-erythro-1-(Imidazol-4-yl)glycerol 3-phosphate <=> 3-(Imidazol-4-yl)-2-oxopropyl phosphate + H2O (R03457, EC 4.2.1.19). Catalysed by imidazoleglycerol-phosphate dehydratase / histidinol-phosphatase: hisB (G9X63_11005).
(7) 3-(Imidazol-4-yl)-2-oxopropyl phosphate <=> L-Histidinol phosphate. L-Histidinol phosphate + 2-Oxoglutarate <=> 3-(Imidazol-4-yl)-2-oxopropyl phosphate + L-Glutamate (R03243, EC 2.6.1.9). Catalysed by histidinol-phosphate aminotransferase: hisC (G9X63_10575).
(8) L-Histidinol phosphate <=> L-Histidinol. L-Histidinol phosphate + H2O <=> L-Histidinol + Orthophosphate (R03013, EC 3.1.3.15). Catalysed by imidazoleglycerol-phosphate dehydratase / histidinol-phosphatase: hisB.
(9) L-Histidinol <=> L-Histidinal. L-Histidinol + NAD+ <=> L-Histidinal + NADH + H+ (R03012, EC 1.1.1.23). Catalysed by histidinol dehydrogenase: hisD (G9X63_10570).
(10) L-Histidinal <=> L-Histidine. L-Histidinal + H2O + NAD+ <=> L-Histidine + NADH + H+ (R01163, EC 1.1.1.23). Catalysed by histidinol dehydrogenase: hisD.

Glycolysis (Embden-Meyerhof pathway), glucose => pyruvate (module M00001, complete in this genome)
(1) alpha-D-Glucose <=> alpha-D-Glucose 6-phosphate. ATP + alpha-D-Glucose <=> ADP + alpha-D-Glucose 6-phosphate (R01786, EC 2.7.1.2). Catalysed by glucokinase: G9X63_03530.
(2) alpha-D-Glucose 6-phosphate <=> D-Fructose 6-phosphate (R13199, EC 5.3.1.9). Catalysed by glucose-6-phosphate isomerase: pgi (G9X63_10525).
(3) D-Fructose 6-phosphate <=> D-Fructose 1,6-bisphosphate. ATP + D-Fructose 6-phosphate <=> ADP + D-Fructose 1,6-bisphosphate (R00756, EC 2.7.1.11). Catalysed by 6-phosphofructokinase 1: pfkA (G9X63_10810).
(4) D-Fructose 1,6-bisphosphate <=> Glycerone phosphate + D-Glyceraldehyde 3-phosphate (R01068, EC 4.1.2.13). Catalysed by fructose-bisphosphate aldolase, class II: fbaA (G9X63_06085).
(5) Glycerone phosphate <=> D-Glyceraldehyde 3-phosphate. D-Glyceraldehyde 3-phosphate <=> Glycerone phosphate (R01015, EC 5.3.1.1). Catalysed by triosephosphate isomerase (TIM): G9X63_05740.
(6) D-Glyceraldehyde 3-phosphate <=> 3-Phospho-D-glyceroyl phosphate. D-Glyceraldehyde 3-phosphate + Orthophosphate + NAD+ <=> 3-Phospho-D-glyceroyl phosphate + NADH + H+ (R01061, EC 1.2.1.12). Catalysed by glyceraldehyde 3-phosphate dehydrogenase (phosphorylating): gap (G9X63_09470).
(7) 3-Phospho-D-glyceroyl phosphate <=> 3-Phospho-D-glycerate. ATP + 3-Phospho-D-glycerate <=> ADP + 3-Phospho-D-glyceroyl phosphate (R01512, EC 2.7.2.3). Catalysed by phosphoglycerate kinase: G9X63_00850.
(8) 3-Phospho-D-glycerate <=> 2-Phospho-D-glycerate. 2-Phospho-D-glycerate <=> 3-Phospho-D-glycerate (R01518, EC 5.4.2.12). Catalysed by 2,3-bisphosphoglycerate-independent phosphoglycerate mutase: G9X63_04385.
(9) 2-Phospho-D-glycerate <=> Phosphoenolpyruvate. 2-Phospho-D-glycerate <=> Phosphoenolpyruvate + H2O (R00658, EC 4.2.1.11). Catalysed by enolase 1/2/3: eno (G9X63_04395).
(10) Phosphoenolpyruvate <=> Pyruvate. ATP + Pyruvate <=> ADP + Phosphoenolpyruvate (R00200, EC 2.7.1.40). Catalysed by pyruvate kinase: pyk (G9X63_07755).

Lysine biosynthesis, DAP aminotransferase pathway, aspartate => lysine (module M00527, complete in this genome)
(1) L-Aspartate <=> 4-Phospho-L-aspartate. ATP + L-Aspartate <=> ADP + 4-Phospho-L-aspartate (R00480, EC 2.7.2.4). Catalysed by aspartate kinase: G9X63_06930; bifunctional aspartokinase / homoserine dehydrogenase 1: thrA (G9X63_09225).
(2) 4-Phospho-L-aspartate <=> L-Aspartate 4-semialdehyde. L-Aspartate 4-semialdehyde + Orthophosphate + NADP+ <=> 4-Phospho-L-aspartate + NADPH + H+ (R02291, EC 1.2.1.11). Catalysed by aspartate-semialdehyde dehydrogenase: G9X63_07290.
(3) L-Aspartate 4-semialdehyde <=> (2S,4S)-4-Hydroxy-2,3,4,5-tetrahydrodipicolinate. L-Aspartate 4-semialdehyde + Pyruvate <=> (2S,4S)-4-Hydroxy-2,3,4,5-tetrahydrodipicolinate + H2O (R10147, EC 4.3.3.7). Catalysed by 4-hydroxy-tetrahydrodipicolinate synthase: G9X63_10190.
(4) (2S,4S)-4-Hydroxy-2,3,4,5-tetrahydrodipicolinate <=> 2,3,4,5-Tetrahydrodipicolinate. 2,3,4,5-Tetrahydrodipicolinate + NAD+ + H2O <=> (2S,4S)-4-Hydroxy-2,3,4,5-tetrahydrodipicolinate + NADH + H+ (R04198, EC 1.17.1.8). Catalysed by 4-hydroxy-tetrahydrodipicolinate reductase: dapB (G9X63_11035). Alternatively: 2,3,4,5-Tetrahydrodipicolinate + NADP+ + H2O <=> (2S,4S)-4-Hydroxy-2,3,4,5-tetrahydrodipicolinate + NADPH + H+ (R04199, EC 1.17.1.8). Catalysed by 4-hydroxy-tetrahydrodipicolinate reductase: dapB.
(5) 2,3,4,5-Tetrahydrodipicolinate <=> LL-2,6-Diaminoheptanedioate. LL-2,6-Diaminoheptanedioate + 2-Oxoglutarate <=> 2,3,4,5-Tetrahydrodipicolinate + L-Glutamate + H2O (R07613, EC 2.6.1.83). Catalysed by LL-diaminopimelate aminotransferase: G9X63_02155.
(6) LL-2,6-Diaminoheptanedioate <=> meso-2,6-Diaminoheptanedioate (R02735, EC 5.1.1.7). Catalysed by diaminopimelate epimerase: G9X63_02790.
(7) meso-2,6-Diaminoheptanedioate <=> L-Lysine. meso-2,6-Diaminoheptanedioate <=> L-Lysine + CO2 (R00451, EC 4.1.1.20). Catalysed by diaminopimelate decarboxylase: lysA (G9X63_00420).

Deoxyribonucleotide biosynthesis, ADP/GDP/CDP/UDP => dATP/dGTP/dCTP/dUTP (module M00053, complete in this genome)
(1) ADP <=> dADP. dADP + Thioredoxin disulfide + H2O <=> Thioredoxin + ADP (R02017, EC 1.17.4.1). Catalysed by ribonucleoside-diphosphate reductase alpha chain: G9X63_07815; ribonucleoside-diphosphate reductase beta chain: G9X63_07475.
(2) dADP <=> dATP. ATP + dADP <=> ADP + dATP (R01137, EC 2.7.4.6). Catalysed by nucleoside-diphosphate kinase: G9X63_02425.
(3) New starting compound: GDP <=> dGDP. dGDP + Thioredoxin disulfide + H2O <=> GDP + Thioredoxin (R02019, EC 1.17.4.1). Catalysed by ribonucleoside-diphosphate reductase alpha chain: G9X63_07815; ribonucleoside-diphosphate reductase beta chain: G9X63_07475.
(4) dGDP <=> dGTP. ATP + dGDP <=> ADP + dGTP (R01857, EC 2.7.4.6). Catalysed by nucleoside-diphosphate kinase: G9X63_02425.
(5) New starting compound: CDP <=> dCDP. dCDP + Thioredoxin disulfide + H2O <=> Thioredoxin + CDP (R02024, EC 1.17.4.1). Catalysed by ribonucleoside-diphosphate reductase alpha chain: G9X63_07815; ribonucleoside-diphosphate reductase beta chain: G9X63_07475.
(6) dCDP <=> dCTP. ATP + dCDP <=> ADP + dCTP (R02326, EC 2.7.4.6). Catalysed by nucleoside-diphosphate kinase: G9X63_02425.
(7) New starting compound: UDP <=> dUDP. dUDP + Thioredoxin disulfide + H2O <=> Thioredoxin + UDP (R02018, EC 1.17.4.1). Catalysed by ribonucleoside-diphosphate reductase alpha chain: G9X63_07815; ribonucleoside-diphosphate reductase beta chain: G9X63_07475.
(8) dUDP <=> dUTP. ATP + dUDP <=> ADP + dUTP (R02331, EC 2.7.4.6). Catalysed by nucleoside-diphosphate kinase: G9X63_02425.

Tryptophan biosynthesis, chorismate => tryptophan (module M00023, complete in this genome)
(1) Chorismate <=> Anthranilate. Chorismate + Ammonia <=> Anthranilate + Pyruvate + H2O (R00985, EC 4.1.3.27). Catalysed by anthranilate synthase component I: G9X63_01235; anthranilate synthase component II: G9X63_01240. Alternatively: Chorismate + L-Glutamine <=> Anthranilate + Pyruvate + L-Glutamate (R00986, EC 4.1.3.27). Catalysed by anthranilate synthase component I: G9X63_01235; anthranilate synthase component II: G9X63_01240.
(2) Anthranilate <=> N-(5-Phospho-D-ribosyl)anthranilate. N-(5-Phospho-D-ribosyl)anthranilate + Diphosphate <=> Anthranilate + 5-Phospho-alpha-D-ribose 1-diphosphate (R01073, EC 2.4.2.18). Catalysed by anthranilate phosphoribosyltransferase: trpD (G9X63_01245).
(3) N-(5-Phospho-D-ribosyl)anthranilate <=> 1-(2-Carboxyphenylamino)-1-deoxy-D-ribulose 5-phosphate (R03509, EC 5.3.1.24). Catalysed by phosphoribosylanthranilate isomerase: G9X63_01255.
(4) 1-(2-Carboxyphenylamino)-1-deoxy-D-ribulose 5-phosphate <=> Indoleglycerol phosphate. 1-(2-Carboxyphenylamino)-1-deoxy-D-ribulose 5-phosphate <=> Indoleglycerol phosphate + CO2 + H2O (R03508, EC 4.1.1.48). Catalysed by indole-3-glycerol phosphate synthase: trpC (G9X63_01250).
(5) Indoleglycerol phosphate <=> L-Tryptophan. L-Serine + Indoleglycerol phosphate <=> L-Tryptophan + D-Glyceraldehyde 3-phosphate + H2O (R02722, EC 4.2.1.20). Catalysed by tryptophan synthase alpha chain: G9X63_01265; tryptophan synthase beta chain: trpB (G9X63_01260).

Threonine biosynthesis, aspartate => homoserine => threonine (module M00018, complete in this genome)
(1) L-Aspartate <=> 4-Phospho-L-aspartate. Reaction R00480 (G9X63_06930, thrA), as in step 1 of module M00527.
(2) 4-Phospho-L-aspartate <=> L-Aspartate 4-semialdehyde. Reaction R02291 (G9X63_07290), as in step 2 of module M00527.
(3) L-Aspartate 4-semialdehyde <=> L-Homoserine. L-Homoserine + NAD+ <=> L-Aspartate 4-semialdehyde + NADH + H+ (R01773, EC 1.1.1.3). Catalysed by bifunctional aspartokinase / homoserine dehydrogenase 1: thrA. Alternatively: L-Homoserine + NADP+ <=> L-Aspartate 4-semialdehyde + NADPH + H+ (R01775, EC 1.1.1.3). Catalysed by bifunctional aspartokinase / homoserine dehydrogenase 1: thrA.
(4) L-Homoserine <=> O-Phospho-L-homoserine. ATP + L-Homoserine <=> ADP + O-Phospho-L-homoserine (R01771, EC 2.7.1.39). Catalysed by homoserine kinase: G9X63_09230.
(5) O-Phospho-L-homoserine <=> L-Threonine. O-Phospho-L-homoserine + H2O <=> L-Threonine + Orthophosphate (R01466, EC 4.2.3.1). Catalysed by threonine synthase: thrC (G9X63_05775).

Guanine ribonucleotide biosynthesis, IMP => GDP,GTP (module M00050, complete in this genome)
(1) IMP <=> Xanthosine 5'-phosphate. IMP + NAD+ + H2O <=> Xanthosine 5'-phosphate + NADH + H+ (R01130, EC 1.1.1.205). Catalysed by IMP dehydrogenase: guaB (G9X63_02505).
(2) Xanthosine 5'-phosphate <=> GMP. ATP + Xanthosine 5'-phosphate + Ammonia <=> AMP + Diphosphate + GMP (R01230, EC 6.3.5.2). Catalysed by GMP synthase (glutamine-hydrolysing): guaA (G9X63_00495). Alternatively: ATP + Xanthosine 5'-phosphate + L-Glutamine + H2O <=> AMP + Diphosphate + GMP + L-Glutamate (R01231, EC 6.3.5.2). Catalysed by GMP synthase (glutamine-hydrolysing): guaA.
(3) GMP <=> GDP. ATP + GMP <=> ADP + GDP (R00332, EC 2.7.4.8). Catalysed by guanylate kinase: gmk (G9X63_06455).
